# Biosynthesis of cofactors - Alicyclobacillus cycloheptanicus
KEGG pathway acyc01240
Organism: Alicyclobacillus cycloheptanicus (Prokaryotes > Bacteria > Bacilli > Alicyclobacillus)
Derived from the reference map by orthology, which does not show that the pathway is active here.
Class: Pathway map

Menaquinone biosynthesis, chorismate (+ polyprenyl-PP) => menaquinol (module M00116, complete in this genome)
Step 1: Chorismate <=> Isochorismate (R01717, EC 5.4.4.2). Catalysed by menaquinone-specific isochorismate synthase: JI721_14595.
Step 2: Isochorismate => 2-Succinyl-5-enolpyruvyl-6-hydroxy-3-cyclohexene-1-carboxylate. Isochorismate + 2-Oxoglutarate <=> 2-Succinyl-5-enolpyruvyl-6-hydroxy-3-cyclohexene-1-carboxylate + CO2 (R08165, EC 2.2.1.9). Catalysed by 2-succinyl-5-enolpyruvyl-6-hydroxy-3-cyclohexene-1-carboxylate synthase: menD (JI721_14600).
Step 3: 2-Succinyl-5-enolpyruvyl-6-hydroxy-3-cyclohexene-1-carboxylate => (1R,6R)-6-Hydroxy-2-succinylcyclohexa-2,4-diene-1-carboxylate. 2-Succinyl-5-enolpyruvyl-6-hydroxy-3-cyclohexene-1-carboxylate <=> (1R,6R)-6-Hydroxy-2-succinylcyclohexa-2,4-diene-1-carboxylate + Pyruvate (R08166, EC 4.2.99.20). Catalysed by 2-succinyl-6-hydroxy-2,4-cyclohexadiene-1-carboxylate synthase: menH (JI721_14605).
Step 4: (1R,6R)-6-Hydroxy-2-succinylcyclohexa-2,4-diene-1-carboxylate => 2-Succinylbenzoate. 2-Succinylbenzoate + H2O <=> (1R,6R)-6-Hydroxy-2-succinylcyclohexa-2,4-diene-1-carboxylate (R04031, EC 4.2.1.113). Catalysed by o-succinylbenzoate synthase: menC (JI721_08470).
Step 5: 2-Succinylbenzoate => 2-Succinylbenzoyl-CoA. ATP + 2-Succinylbenzoate + CoA <=> AMP + Diphosphate + 2-Succinylbenzoyl-CoA (R04030, EC 6.2.1.26). Catalysed by o-succinylbenzoate---CoA ligase: JI721_14590.
Step 6: 2-Succinylbenzoyl-CoA => 1,4-Dihydroxy-2-naphthoyl-CoA. 2-Succinylbenzoyl-CoA <=> 1,4-Dihydroxy-2-naphthoyl-CoA + H2O (R07263, EC 4.1.3.36). Catalysed by naphthoate synthase: menB (JI721_02370), menB (JI721_14585).
Step 7: 1,4-Dihydroxy-2-naphthoyl-CoA => 1,4-Dihydroxy-2-naphthoate. 1,4-Dihydroxy-2-naphthoyl-CoA + H2O <=> 1,4-Dihydroxy-2-naphthoate + CoA (R07262, EC 3.1.2.28). Catalysed by 1,4-dihydroxy-2-naphthoyl-CoA hydrolase: JI721_06790.
Step 8: 1,4-Dihydroxy-2-naphthoate + all-trans-Polyprenyl diphosphate => Demethylmenaquinol. all-trans-Polyprenyl diphosphate + 1,4-Dihydroxy-2-naphthoate <=> Demethylmenaquinol + Diphosphate + CO2 (R10757, EC 2.5.1.74). Catalysed by 1,4-dihydroxy-2-naphthoate polyprenyltransferase: JI721_14580.
Step 9: Demethylmenaquinol => Menaquinol. Demethylmenaquinol + S-Adenosyl-L-methionine <=> Menaquinol + S-Adenosyl-L-homocysteine (R09736, EC 2.1.1.163). Catalysed by demethylmenaquinone methyltransferase / 2-methoxy-6-polyprenyl-1,4-benzoquinol methylase: JI721_16255.

Heme biosynthesis, bacteria, glutamyl-tRNA => coproporphyrin III => heme (module M00926, complete in this genome)
Step 1: L-Glutamyl-tRNA(Glu) => (S)-4-Amino-5-oxopentanoate. L-Glutamyl-tRNA(Glu) + NADPH + H+ <=> (S)-4-Amino-5-oxopentanoate + tRNA(Glu) + NADP+ (R04109, EC 1.2.1.70). Catalysed by glutamyl-tRNA reductase: JI721_15225.
Step 2: (S)-4-Amino-5-oxopentanoate => 5-Aminolevulinate. 5-Aminolevulinate <=> (S)-4-Amino-5-oxopentanoate (R02272, EC 5.4.3.8). Catalysed by glutamate-1-semialdehyde 2,1-aminomutase: JI721_10540, JI721_13575, hemL (JI721_15250).
Step 3: 5-Aminolevulinate => Porphobilinogen. 2 5-Aminolevulinate <=> Porphobilinogen + 2 H2O (R00036, EC 4.2.1.24). Catalysed by porphobilinogen synthase: hemB (JI721_15245).
Step 4: Porphobilinogen => Hydroxymethylbilane. 4 Porphobilinogen + H2O <=> Hydroxymethylbilane + 4 Ammonia (R00084, EC 2.5.1.61). Catalysed by hydroxymethylbilane synthase: hemC (JI721_15235).
Step 5: Hydroxymethylbilane => Uroporphyrinogen III. Hydroxymethylbilane <=> Uroporphyrinogen III + H2O (R03165, EC 4.2.1.75). Catalysed by uroporphyrinogen-III synthase: JI721_12590, JI721_15240; uroporphyrinogen III methyltransferase / synthase: cobA (JI721_08255).
Step 6: Uroporphyrinogen III => Coproporphyrinogen III. Uroporphyrinogen III <=> Coproporphyrinogen III + 4 CO2 (R03197, EC 4.1.1.37). Catalysed by uroporphyrinogen decarboxylase: hemE (JI721_13090).
Step 7: Coproporphyrinogen III => Coproporphyrin III. Coproporphyrinogen III + 3 Oxygen <=> Coproporphyrin III + 3 Hydrogen peroxide (R04178, EC 1.3.3.15). Catalysed by protoporphyrinogen/coproporphyrinogen III oxidase: hemG (JI721_13080).
Step 8: Coproporphyrin III => Fe-coproporphyrin III. Fe-coproporphyrin III + 2 H+ <=> Coproporphyrin III + Fe2+ (R11329, EC 4.99.1.9). Catalysed by protoporphyrin/coproporphyrin ferrochelatase: JI721_13085.
Step 9: Fe-coproporphyrin III => Heme. Fe-coproporphyrin III + 2 Hydrogen peroxide <=> Heme + 2 CO2 + 4 H2O (R11522, EC 1.3.98.5). Catalysed by hydrogen peroxide-dependent heme synthase: JI721_14130.

Riboflavin biosynthesis, plants and bacteria, GTP => riboflavin/FMN/FAD (module M00125, complete in this genome)
Step 1: GTP => 2,5-Diamino-6-(5-phospho-D-ribosylamino)pyrimidin-4(3H)-one. GTP + 4 H2O <=> Formate + 2,5-Diamino-6-(5-phospho-D-ribosylamino)pyrimidin-4(3H)-one + 2 Orthophosphate (R00425, EC 3.5.4.25). Catalysed by 3,4-dihydroxy 2-butanone 4-phosphate synthase / GTP cyclohydrolase II: JI721_03460.
Step 2: 2,5-Diamino-6-(5-phospho-D-ribosylamino)pyrimidin-4(3H)-one => 5-Amino-6-(5'-phosphoribosylamino)uracil. 2,5-Diamino-6-(5-phospho-D-ribosylamino)pyrimidin-4(3H)-one + H2O <=> 5-Amino-6-(5'-phosphoribosylamino)uracil + Ammonia (R03459, EC 3.5.4.26). Catalysed by diaminohydroxyphosphoribosylaminopyrimidine deaminase / 5-amino-6-(5-phosphoribosylamino)uracil reductase: ribD (JI721_03470).
Step 3: 5-Amino-6-(5'-phosphoribosylamino)uracil => 5-Amino-6-(5'-phospho-D-ribitylamino)uracil. 5-Amino-6-(5'-phospho-D-ribitylamino)uracil + NADP+ <=> 5-Amino-6-(5'-phosphoribosylamino)uracil + NADPH + H+ (R03458, EC 1.1.1.193). Catalysed by diaminohydroxyphosphoribosylaminopyrimidine deaminase / 5-amino-6-(5-phosphoribosylamino)uracil reductase: ribD.
Step 4: 5-Amino-6-(5'-phospho-D-ribitylamino)uracil => 5-Amino-6-(1-D-ribitylamino)uracil. Reaction R07280. No gene is listed for this step.
Step 5: New starting compound: D-Ribulose 5-phosphate => L-3,4-Dihydroxybutan-2-one 4-phosphate. D-Ribulose 5-phosphate <=> L-3,4-Dihydroxybutan-2-one 4-phosphate + Formate (R07281, EC 4.1.99.12). Catalysed by 3,4-dihydroxy 2-butanone 4-phosphate synthase / GTP cyclohydrolase II: JI721_03460.
Step 6: 5-Amino-6-(1-D-ribitylamino)uracil + L-3,4-Dihydroxybutan-2-one 4-phosphate => 6,7-Dimethyl-8-(D-ribityl)lumazine. 5-Amino-6-(1-D-ribitylamino)uracil + L-3,4-Dihydroxybutan-2-one 4-phosphate <=> 6,7-Dimethyl-8-(D-ribityl)lumazine + 2 H2O + Orthophosphate (R04457, EC 2.5.1.78). Catalysed by 6,7-dimethyl-8-ribityllumazine synthase: JI721_03455.
Step 7: 6,7-Dimethyl-8-(D-ribityl)lumazine => Riboflavin. 2 6,7-Dimethyl-8-(D-ribityl)lumazine <=> Riboflavin + 5-Amino-6-(1-D-ribitylamino)uracil (R00066, EC 2.5.1.9). Catalysed by riboflavin synthase: JI721_03465.
Step 8: Riboflavin => FMN. ATP + Riboflavin <=> ADP + FMN (R00549, EC 2.7.1.26). Catalysed by riboflavin kinase / FMN adenylyltransferase: JI721_00195.
Step 9: FMN => FAD. ATP + FMN <=> Diphosphate + FAD (R00161, EC 2.7.7.2). Catalysed by riboflavin kinase / FMN adenylyltransferase: JI721_00195.

Pyrimidine ribonucleotide biosynthesis, UMP => UDP/UTP,CDP/CTP (module M00052, complete in this genome)
Step 1: UMP <=> UDP. ATP + UMP <=> ADP + UDP (R00158, EC 2.7.4.22). Catalysed by uridylate kinase: JI721_00295.
Step 2: UDP <=> UTP. ATP + UDP <=> ADP + UTP (R00156, EC 2.7.4.6). Catalysed by nucleoside-diphosphate kinase: ndk (JI721_16265).
Step 3: UTP => CTP. ATP + UTP + Ammonia <=> ADP + Orthophosphate + CTP (R00571, EC 6.3.4.2). Catalysed by CTP synthase: JI721_05815. Alternatively: ATP + UTP + L-Glutamine + H2O <=> ADP + Orthophosphate + CTP + L-Glutamate (R00573, EC 6.3.4.2). Catalysed by CTP synthase: JI721_05815.
Step 4: CTP <=> CDP. ATP + CDP <=> ADP + CTP (R00570, EC 2.7.4.6). Catalysed by nucleoside-diphosphate kinase: ndk.

Coenzyme A biosynthesis, pantothenate => CoA (module M00120, complete in this genome)
Step 1: Pantothenate => D-4'-Phosphopantothenate. ATP + Pantothenate <=> ADP + D-4'-Phosphopantothenate (R03018, EC 2.7.1.33). Catalysed by type I pantothenate kinase: JI721_14125; type III pantothenate kinase: JI721_07535.
Step 2: D-4'-Phosphopantothenate => (R)-4'-Phosphopantothenoyl-L-cysteine. CTP + D-4'-Phosphopantothenate + L-Cysteine <=> CMP + Diphosphate + (R)-4'-Phosphopantothenoyl-L-cysteine (R04231, EC 6.3.2.5). Catalysed by phosphopantothenoylcysteine decarboxylase / phosphopantothenate---cysteine ligase: coaBC (JI721_00810).
Step 3: (R)-4'-Phosphopantothenoyl-L-cysteine => Pantetheine 4'-phosphate. (R)-4'-Phosphopantothenoyl-L-cysteine <=> Pantetheine 4'-phosphate + CO2 (R03269, EC 4.1.1.36). Catalysed by phosphopantothenoylcysteine decarboxylase / phosphopantothenate---cysteine ligase: coaBC.
Step 4: Pantetheine 4'-phosphate => Dephospho-CoA. ATP + Pantetheine 4'-phosphate <=> Diphosphate + Dephospho-CoA (R03035, EC 2.7.7.3). Catalysed by pantetheine-phosphate adenylyltransferase: coaD (JI721_00700).
Step 5: Dephospho-CoA => CoA. ATP + Dephospho-CoA <=> ADP + CoA (R00130, EC 2.7.1.24). Catalysed by dephospho-CoA kinase: JI721_03240.

Adenine ribonucleotide biosynthesis, IMP => ADP,ATP (module M00049, complete in this genome)
Step 1: IMP => N6-(1,2-Dicarboxyethyl)-AMP. GTP + IMP + L-Aspartate <=> GDP + Orthophosphate + N6-(1,2-Dicarboxyethyl)-AMP (R01135, EC 6.3.4.4). Catalysed by adenylosuccinate synthase: JI721_11440.
Step 2: N6-(1,2-Dicarboxyethyl)-AMP => AMP. N6-(1,2-Dicarboxyethyl)-AMP <=> Fumarate + AMP (R01083, EC 4.3.2.2). Catalysed by adenylosuccinate lyase: purB (JI721_04055).
Step 3: AMP => ADP. ATP + AMP <=> 2 ADP (R00127, EC 2.7.4.3). Catalysed by adenylate kinase: JI721_07855.
Step 4: ADP => ATP. ATP + NDP <=> ADP + Nucleoside triphosphate (R00331, EC 2.7.4.6). Catalysed by nucleoside-diphosphate kinase: ndk.

Lipoic acid biosynthesis, plants and bacteria, octanoyl-ACP => dihydrolipoyl-E2/H (module M00881, complete in this genome)
Step 1: Octanoyl-[acp] => [Lipoyl-carrier protein E2]-N6-octanoyl-L-lysine. Octanoyl-[acp] + Lipoyl-carrier protein E2 <=> [Lipoyl-carrier protein E2]-N6-octanoyl-L-lysine + Acyl-carrier protein (R12427, EC 2.3.1.181). Catalysed by lipoyl(octanoyl) transferase: lipB (JI721_15870).
Step 2: [Lipoyl-carrier protein E2]-N6-octanoyl-L-lysine => Enzyme N6-(dihydrolipoyl)lysine. [Lipoyl-carrier protein E2]-N6-octanoyl-L-lysine + [Fe-S] cluster scaffold protein carrying a [4Fe-4S]2+ cluster + 2 S-Adenosyl-L-methionine + 2 Reduced [2Fe-2S] ferredoxin + 8 H+ <=> Enzyme N6-(dihydrolipoyl)lysine + [Fe-S] cluster scaffold protein + 2 Hydrogen sulfide + 4 Fe2+ + 2 L-Methionine + 2 5'-Deoxyadenosine + 2 Oxidized [2Fe-2S] ferredoxin (R12423, EC 2.8.1.8). Catalysed by lipoyl synthase: lipA (JI721_15865).
Step 3: From the substrate of step 1: Octanoyl-[acp] => [Glycine cleavage system H]-N6-octanoyl-L-lysine. Octanoyl-[acp] + Glycine cleavage system H <=> [Glycine cleavage system H]-N6-octanoyl-L-lysine + Acyl-carrier protein (R12428, EC 2.3.1.181). Catalysed by lipoyl(octanoyl) transferase: lipB.
Step 4: [Glycine cleavage system H]-N6-octanoyl-L-lysine => Dihydrolipoylprotein. [Glycine cleavage system H]-N6-octanoyl-L-lysine + [Fe-S] cluster scaffold protein carrying a [4Fe-4S]2+ cluster + 2 S-Adenosyl-L-methionine + 2 Reduced [2Fe-2S] ferredoxin + 8 H+ <=> Dihydrolipoylprotein + [Fe-S] cluster scaffold protein + 2 Hydrogen sulfide + 4 Fe2+ + 2 L-Methionine + 2 5'-Deoxyadenosine + 2 Oxidized [2Fe-2S] ferredoxin (R12424, EC 2.8.1.8). Catalysed by lipoyl synthase: lipA.

Heme biosynthesis, plants and bacteria, glutamate => heme (module M00121, partly present)
Step 1: L-Glutamate => L-Glutamyl-tRNA(Glu). tRNA(Glu) + L-Glutamate + ATP <=> L-Glutamyl-tRNA(Glu) + Diphosphate + AMP (R05578, EC 6.1.1.17, 6.1.1.24). Catalysed by glutamyl-tRNA synthetase: gluQRS (JI721_06980), JI721_14955; nondiscriminating glutamyl-tRNA synthetase: JI721_07640.
Step 2: L-Glutamyl-tRNA(Glu) => (S)-4-Amino-5-oxopentanoate. Reaction R04109 (JI721_15225), as in step 1 of module M00926.
Step 3: (S)-4-Amino-5-oxopentanoate => 5-Aminolevulinate. Reaction R02272 (JI721_10540, JI721_13575, hemL), as in step 2 of module M00926.
Step 4: 5-Aminolevulinate => Porphobilinogen. Reaction R00036 (hemB), as in step 3 of module M00926.
Step 5: Porphobilinogen => Hydroxymethylbilane. Reaction R00084 (hemC), as in step 4 of module M00926.
Step 6: Hydroxymethylbilane => Uroporphyrinogen III. Reaction R03165 (JI721_12590, JI721_15240, cobA), as in step 5 of module M00926.
Step 7: Uroporphyrinogen III => Coproporphyrinogen III. Reaction R03197 (hemE), as in step 6 of module M00926.
Step 8: Coproporphyrinogen III => Protoporphyrinogen IX. Reaction R03220 or R06895. No gene is listed for this step.
Step 9: Protoporphyrinogen IX => Protoporphyrin. Protoporphyrinogen IX + 3 Oxygen <=> Protoporphyrin + 3 Hydrogen peroxide (R03222, EC 1.3.3.4). Catalysed by protoporphyrinogen/coproporphyrinogen III oxidase: hemG.
Step 10: Protoporphyrin => Heme. Protoporphyrin + Fe2+ <=> Heme + 2 H+ (R00310, EC 4.98.1.1). Catalysed by protoporphyrin/coproporphyrin ferrochelatase: JI721_13085.

Cobalamin biosynthesis, cobyrinate a,c-diamide => cobalamin (module M00122, partly present)
Step 1: Cob(II)yrinate a,c diamide => Adenosyl cobyrinate a,c diamide. 2 ATP + 2 Cob(II)yrinate a,c diamide + [Reduced NADPH---hemoprotein reductase] <=> 2 Triphosphate + 2 Adenosyl cobyrinate a,c diamide + [Oxidized NADPH---hemoprotein reductase] (R12184, EC 2.5.1.17). Catalysed by cob(I)alamin adenosyltransferase: JI721_10800, JI721_14800.
Step 2: Adenosyl cobyrinate a,c diamide => Adenosyl cobyrinate hexaamide. Adenosyl cobyrinate a,c diamide + 4 L-Glutamine + 4 ATP + 4 H2O <=> Adenosyl cobyrinate hexaamide + 4 L-Glutamate + 4 Orthophosphate + 4 ADP (R05225, EC 6.3.5.10). Catalysed by adenosylcobyric acid synthase: JI721_02290.
Step 3: Adenosyl cobyrinate hexaamide => Adenosyl cobinamide. ATP + Adenosyl cobyrinate hexaamide + (R)-1-Aminopropan-2-ol <=> ADP + Orthophosphate + Adenosyl cobinamide (R07302, EC 6.3.1.10). Catalysed by adenosylcobinamide-phosphate synthase: cobD (JI721_10780).
Step 4: Adenosyl cobinamide => Adenosyl cobinamide phosphate. Adenosyl cobinamide + ATP <=> Adenosyl cobinamide phosphate + ADP (R05221, EC 2.7.1.156). Catalysed by adenosylcobinamide kinase / adenosylcobinamide-phosphate guanylyltransferase: cobU (JI721_10775). Alternatively: Adenosyl cobinamide + GTP <=> Adenosyl cobinamide phosphate + GDP (R06558, EC 2.7.1.156). Catalysed by adenosylcobinamide kinase / adenosylcobinamide-phosphate guanylyltransferase: cobU.
  Alternative to steps 3-4: Adenosyl cobyrinate hexaamide => Adenosyl cobinamide phosphate. Adenosyl cobyrinate hexaamide + D-1-Aminopropan-2-ol O-phosphate + ATP <=> Adenosyl cobinamide phosphate + ADP + Orthophosphate (R06529, EC 6.3.1.10). Catalysed by adenosylcobinamide-phosphate synthase: cobD.
Step 5: Adenosyl cobinamide phosphate => Adenosine-GDP-cobinamide. Adenosyl cobinamide phosphate + GTP <=> Adenosine-GDP-cobinamide + Diphosphate (R05222, EC 2.7.7.62). Catalysed by adenosylcobinamide kinase / adenosylcobinamide-phosphate guanylyltransferase: cobU.
Step 6: New starting compound: Dimethylbenzimidazole => N1-(5-Phospho-alpha-D-ribosyl)-5,6-dimethylbenzimidazole. Reaction R04148. No gene is listed for this step.
Step 7: N1-(5-Phospho-alpha-D-ribosyl)-5,6-dimethylbenzimidazole => alpha-Ribazole. Reaction R04594. No gene is listed for this step.
Step 8: Adenosine-GDP-cobinamide + alpha-Ribazole => Cobamide coenzyme. Cobamide coenzyme + GMP <=> Adenosine-GDP-cobinamide + alpha-Ribazole (R05223, EC 2.7.8.26). Catalysed by adenosylcobinamide-GDP ribazoletransferase: cobS (JI721_10785).

Pimeloyl-ACP biosynthesis, BioC-BioH pathway, malonyl-ACP => pimeloyl-ACP (module M00572, partly present)
Step 1: Malonyl-[acyl-carrier protein] => Malonyl-[acp] methyl ester. Reaction R09543. No gene is listed for this step.
Step 2: Malonyl-[acp] methyl ester => 3-Ketoglutaryl-[acp] methyl ester. Malonyl-[acp] methyl ester + Malonyl-[acyl-carrier protein] <=> 3-Ketoglutaryl-[acp] methyl ester + CO2 + Acyl-carrier protein (R10115, EC 2.3.1.179). Catalysed by 3-oxoacyl-[acyl-carrier-protein] synthase II: fabF (JI721_00650), JI721_14735.
Step 3: 3-Ketoglutaryl-[acp] methyl ester => 3-Hydroxyglutaryl-[acp] methyl ester. 3-Ketoglutaryl-[acp] methyl ester + NADPH + H+ <=> 3-Hydroxyglutaryl-[acp] methyl ester + NADP+ (R10116, EC 1.1.1.100). Catalysed by 3-oxoacyl-[acyl-carrier protein] reductase: fabG (JI721_00660), fabG (JI721_01150), JI721_02330, JI721_05190, JI721_11925, JI721_13340, JI721_16960.
Step 4: 3-Hydroxyglutaryl-[acp] methyl ester => Enoylglutaryl-[acp] methyl ester. 3-Hydroxyglutaryl-[acp] methyl ester <=> Enoylglutaryl-[acp] methyl ester + H2O (R10117, EC 4.2.1.59). Catalysed by 3-hydroxyacyl-[acyl-carrier-protein] dehydratase: fabZ (JI721_05450).
Step 5: Enoylglutaryl-[acp] methyl ester => Glutaryl-[acp] methyl ester. Enoylglutaryl-[acp] methyl ester + NADPH + H+ <=> Glutaryl-[acp] methyl ester + NADP+ (R10118, EC 1.3.1.10). Catalysed by enoyl-[acyl-carrier protein] reductase I: fabI (JI721_02920).
Step 6: Glutaryl-[acp] methyl ester => 3-Ketopimeloyl-[acp] methyl ester. Glutaryl-[acp] methyl ester + Malonyl-[acyl-carrier protein] <=> 3-Ketopimeloyl-[acp] methyl ester + CO2 + Acyl-carrier protein (R10119, EC 2.3.1.179). Catalysed by 3-oxoacyl-[acyl-carrier-protein] synthase II: fabF, JI721_14735.
Step 7: 3-Ketopimeloyl-[acp] methyl ester => 3-Hydroxypimeloyl-[acp] methyl ester. 3-Ketopimeloyl-[acp] methyl ester + NADPH + H+ <=> 3-Hydroxypimeloyl-[acp] methyl ester + NADP+ (R10120, EC 1.1.1.100). Catalysed by 3-oxoacyl-[acyl-carrier protein] reductase: fabG, JI721_02330, JI721_05190, JI721_11925, JI721_13340, JI721_16960.
Step 8: 3-Hydroxypimeloyl-[acp] methyl ester => Enoylpimeloyl-[acp] methyl ester. 3-Hydroxypimeloyl-[acp] methyl ester <=> Enoylpimeloyl-[acp] methyl ester + H2O (R10121, EC 4.2.1.59). Catalysed by 3-hydroxyacyl-[acyl-carrier-protein] dehydratase: fabZ.
Step 9: Enoylpimeloyl-[acp] methyl ester => Pimeloyl-[acyl-carrier protein] methyl ester. Enoylpimeloyl-[acp] methyl ester + NADPH + H+ <=> Pimeloyl-[acyl-carrier protein] methyl ester + NADP+ (R10122, EC 1.3.1.10). Catalysed by enoyl-[acyl-carrier protein] reductase I: fabI.
Step 10: Pimeloyl-[acyl-carrier protein] methyl ester => Pimeloyl-[acyl-carrier protein]. Reaction R09725. No gene is listed for this step.

Siroheme biosynthesis, glutamyl-tRNA => siroheme (module M00846, partly present)
Step 1: L-Glutamyl-tRNA(Glu) => (S)-4-Amino-5-oxopentanoate. Reaction R04109 (JI721_15225), as in step 1 of module M00926.
Step 2: (S)-4-Amino-5-oxopentanoate => 5-Aminolevulinate. Reaction R02272 (JI721_10540, JI721_13575, hemL), as in step 2 of module M00926.
Step 3: 5-Aminolevulinate => Porphobilinogen. Reaction R00036 (hemB), as in step 3 of module M00926.
Step 4: Porphobilinogen => Hydroxymethylbilane. Reaction R00084 (hemC), as in step 4 of module M00926.
Step 5: Hydroxymethylbilane => Uroporphyrinogen III. Reaction R03165 (JI721_12590, JI721_15240, cobA), as in step 5 of module M00926.
Step 6: Uroporphyrinogen III => Precorrin 2. 2 S-Adenosyl-L-methionine + Uroporphyrinogen III <=> 2 S-Adenosyl-L-homocysteine + Precorrin 2 (R03194, EC 2.1.1.107). Catalysed by uroporphyrinogen III methyltransferase / synthase: cobA.
Step 7: Precorrin 2 => Sirohydrochlorin. Precorrin 2 + NAD+ <=> Sirohydrochlorin + NADH + H+ (R03947, EC 1.3.1.76). Catalysed by precorrin-2 dehydrogenase: JI721_01310.
Step 8: Sirohydrochlorin => Siroheme. Reaction R02864. No gene is listed for this step.

De novo pyrimidine biosynthesis, glutamine (+ PRPP) => UMP (module M00051, partly present)
Step 1: L-Glutamine => Carbamoyl phosphate. 2 ATP + L-Glutamine + HCO3- + H2O <=> 2 ADP + Orthophosphate + L-Glutamate + Carbamoyl phosphate (R00575, EC 6.3.5.5). Catalysed by carbamoyl-phosphate synthase large subunit: carB (JI721_00890); carbamoyl-phosphate synthase small subunit: carA (JI721_00895).
Step 2: Carbamoyl phosphate => N-Carbamoyl-L-aspartate. Carbamoyl phosphate + L-Aspartate <=> Orthophosphate + N-Carbamoyl-L-aspartate (R01397, EC 2.1.3.2). Catalysed by aspartate carbamoyltransferase catalytic subunit: pyrB (JI721_00905).
Step 3: N-Carbamoyl-L-aspartate => (S)-Dihydroorotate. (S)-Dihydroorotate + H2O <=> N-Carbamoyl-L-aspartate (R01993, EC 3.5.2.3). Catalysed by dihydroorotase: JI721_00900.
Step 4: (S)-Dihydroorotate => Orotate. (S)-Dihydroorotate + Quinone <=> Orotate + Hydroquinone (R01868, EC 1.3.5.2). Catalysed by dihydroorotate dehydrogenase: JI721_02915.
Step 5: Orotate + 5-Phospho-alpha-D-ribose 1-diphosphate => Orotidine 5'-phosphate. Orotidine 5'-phosphate + Diphosphate <=> Orotate + 5-Phospho-alpha-D-ribose 1-diphosphate (R01870, EC 2.4.2.10). Catalysed by orotate phosphoribosyltransferase: JI721_00880.
Step 6: Orotidine 5'-phosphate => UMP. Orotidine 5'-phosphate <=> UMP + CO2 (R00965, EC 4.1.1.23). Catalysed by orotidine-5'-phosphate decarboxylase: pyrF (JI721_00885).

Thiamine biosynthesis, prokaryotes, AIR (+ DXP/glycine) => TMP/TPP (module M00895, partly present)
Step 1: Sulfur-carrier protein => Adenylyl-[sulfur-carrier protein]. Reaction R07459. No gene is listed for this step.
Step 2: Adenylyl-[sulfur-carrier protein] => Thiocarboxy-[sulfur-carrier protein]. [Enzyme]-S-sulfanylcysteine + Adenylyl-[sulfur-carrier protein] + Reduced acceptor <=> AMP + Thiocarboxy-[sulfur-carrier protein] + [Enzyme]-cysteine + Acceptor (R07461, EC 2.8.1.4). Catalysed by tRNA uracil 4-sulfurtransferase: thiI (JI721_01180).
Step 3: New starting compound: Glycine => Iminoglycine. Glycine + Oxygen <=> Iminoglycine + Hydrogen peroxide (R07463, EC 1.4.3.19). Catalysed by glycine oxidase: thiO (JI721_09695).
Step 4: 1-Deoxy-D-xylulose 5-phosphate + Iminoglycine + Thiocarboxy-[sulfur-carrier protein] => 2-[(2R,5Z)-2-Carboxy-4-methylthiazol-5(2H)-ylidene]ethyl phosphate. 1-Deoxy-D-xylulose 5-phosphate + Iminoglycine + Thiocarboxy-[sulfur-carrier protein] <=> 2-[(2R,5Z)-2-Carboxy-4-methylthiazol-5(2H)-ylidene]ethyl phosphate + Sulfur-carrier protein + 2 H2O (R10247, EC 2.8.1.10). Catalysed by thiazole synthase: JI721_09705.
Step 5: 2-[(2R,5Z)-2-Carboxy-4-methylthiazol-5(2H)-ylidene]ethyl phosphate => 2-(2-Carboxy-4-methylthiazol-5-yl)ethyl phosphate. Reaction R09977. No gene is listed for this step.
Step 6: New starting compound: Aminoimidazole ribotide => 4-Amino-2-methyl-5-(phosphooxymethyl)pyrimidine. Reaction R03472. No gene is listed for this step.
Step 7: 4-Amino-2-methyl-5-(phosphooxymethyl)pyrimidine => 4-Amino-5-hydroxymethyl-2-methylpyrimidine diphosphate. ATP + 4-Amino-2-methyl-5-(phosphooxymethyl)pyrimidine <=> ADP + 4-Amino-5-hydroxymethyl-2-methylpyrimidine diphosphate (R04509, EC 2.7.4.7). Catalysed by hydroxymethylpyrimidine/phosphomethylpyrimidine kinase: thiD (JI721_11190).
Step 8: 4-Amino-5-hydroxymethyl-2-methylpyrimidine diphosphate + 2-(2-Carboxy-4-methylthiazol-5-yl)ethyl phosphate => Thiamin monophosphate. 4-Amino-5-hydroxymethyl-2-methylpyrimidine diphosphate + 2-(2-Carboxy-4-methylthiazol-5-yl)ethyl phosphate <=> Thiamin monophosphate + Diphosphate + CO2 (R10712, EC 2.5.1.3). Catalysed by thiamine-phosphate pyrophosphorylase: JI721_09690, thiE (JI721_11180).
Step 9: Thiamin monophosphate => Thiamin diphosphate. ATP + Thiamin monophosphate <=> ADP + Thiamin diphosphate (R00617, EC 2.7.4.16). Catalysed by thiamine-monophosphate kinase: thiL (JI721_04230).

NAD biosynthesis, aspartate => quinolinate => NAD (module M00115, partly present)
Step 1: L-Aspartate => Iminoaspartate. L-Aspartate + NAD+ <=> Iminoaspartate + NADH + H+ (R07410, EC 1.4.1.21). Catalysed by aspartate dehydrogenase: JI721_04785. Alternatively: L-Aspartate + NADP+ <=> Iminoaspartate + NADPH + H+ (R07407, EC 1.4.1.21). Catalysed by aspartate dehydrogenase: JI721_04785.
Step 2: Iminoaspartate => Quinolinate. Reaction R04292. No gene is listed for this step.
Step 3: Quinolinate => Nicotinate D-ribonucleotide. Reaction R03348. No gene is listed for this step.
Step 4: Nicotinate D-ribonucleotide => Deamino-NAD+. ATP + Nicotinate D-ribonucleotide <=> Diphosphate + Deamino-NAD+ (R03005, EC 2.7.7.18). Catalysed by nicotinate-nucleotide adenylyltransferase: nadD (JI721_13690).
Step 5: Deamino-NAD+ => NAD+. ATP + Deamino-NAD+ + Ammonia <=> AMP + Diphosphate + NAD+ (R00189, EC 6.3.1.5). Catalysed by NAD+ synthase: JI721_12885.

Molybdenum cofactor biosynthesis, GTP => molybdenum cofactor (module M00880, partly present)
Step 1: GTP => (8S)-3',8-Cyclo-7,8-dihydroguanosine 5'-triphosphate. GTP + S-Adenosyl-L-methionine + Reduced acceptor <=> (8S)-3',8-Cyclo-7,8-dihydroguanosine 5'-triphosphate + 5'-Deoxyadenosine + L-Methionine + Acceptor (R09394, EC 4.1.99.22). Catalysed by GTP 3',8-cyclase: moaA (JI721_16275).
Step 2: (8S)-3',8-Cyclo-7,8-dihydroguanosine 5'-triphosphate => Precursor Z. (8S)-3',8-Cyclo-7,8-dihydroguanosine 5'-triphosphate + H2O <=> Precursor Z + Diphosphate (R11372, EC 4.6.1.17). Catalysed by cyclic pyranopterin monophosphate synthase: moaC (JI721_15825).
Step 3: Precursor Z => Molybdopterin. Precursor Z + 2 Thiocarboxy-[sulfur-carrier protein] <=> Molybdopterin + 2 Sulfur-carrier protein (R09395, EC 2.8.1.12). Catalysed by MoaE-MoaD fusion protein: moaD (JI721_15820).
Step 4: Molybdopterin => Adenylated molybdopterin. Reaction R09726. No gene is listed for this step.
Step 5: Adenylated molybdopterin => Molybdoenzyme molybdenum cofactor. Adenylated molybdopterin + Molybdate <=> Molybdoenzyme molybdenum cofactor + AMP + H2O (R09735, EC 2.10.1.1). Catalysed by molybdopterin molybdotransferase: JI721_13310.

C1-unit interconversion, prokaryotes (module M00140, partly present)
Step 1: Tetrahydrofolate => 5,10-Methylenetetrahydrofolate. 5,10-Methylenetetrahydrofolate + Glycine + H2O <=> Tetrahydrofolate + L-Serine (R00945, EC 2.1.2.1). Catalysed by glycine hydroxymethyltransferase: JI721_05710.
Step 2: 5,10-Methylenetetrahydrofolate <=> 5,10-Methenyltetrahydrofolate. 5,10-Methylenetetrahydrofolate + NADP+ <=> 5,10-Methenyltetrahydrofolate + NADPH (R01220, EC 1.5.1.5). Catalysed by methylenetetrahydrofolate dehydrogenase (NADP+) / methenyltetrahydrofolate cyclohydrolase: JI721_11175, folD (JI721_15600).
Step 3: 5,10-Methenyltetrahydrofolate <=> 10-Formyltetrahydrofolate. 5,10-Methenyltetrahydrofolate + H2O <=> 10-Formyltetrahydrofolate + H+ (R01655, EC 3.5.4.9). Catalysed by methylenetetrahydrofolate dehydrogenase (NADP+) / methenyltetrahydrofolate cyclohydrolase: JI721_11175, folD.
Step 4: 10-Formyltetrahydrofolate => Tetrahydrofolate. Reaction R00943. No gene is listed for this step.

Pantothenate biosynthesis, valine/L-aspartate => pantothenate (module M00119, partly present)
Step 1: L-Valine <=> 3-Methyl-2-oxobutanoic acid. L-Valine + 2-Oxoglutarate <=> 3-Methyl-2-oxobutanoic acid + L-Glutamate (R01214, EC 2.6.1.42). Catalysed by branched-chain amino acid aminotransferase: ilvE (JI721_02275).
Step 2: 3-Methyl-2-oxobutanoic acid => 2-Dehydropantoate. Reaction R01226. No gene is listed for this step.
Step 3: 2-Dehydropantoate => (R)-Pantoate. (R)-Pantoate + NADP+ <=> 2-Dehydropantoate + NADPH + H+ (R02472, EC 1.1.1.169). Catalysed by 2-dehydropantoate 2-reductase: JI721_02175.
Step 4: New starting compound: L-Aspartate => beta-Alanine. L-Aspartate <=> beta-Alanine + CO2 (R00489, EC 4.1.1.11). Catalysed by aspartate 1-decarboxylase: JI721_13400.
Step 5: (R)-Pantoate + beta-Alanine => Pantothenate. Reaction R02473. No gene is listed for this step.

Further reactions
  Sirohydrochlorin => Cobalt-sirohydrochlorin. Sirohydrochlorin + Cobalt ion <=> Cobalt-sirohydrochlorin + 2 H+ (R05807, EC 4.99.1.3). Catalysed by sirohydrochlorin cobaltochelatase: JI721_08260.
  4-Hydroxy-3-polyprenylbenzoate => 2-Polyprenylphenol. 2-Polyprenylphenol + CO2 <=> 4-Hydroxy-3-polyprenylbenzoate (R04985, EC 4.1.1.98). Catalysed by flavin prenyltransferase: JI721_10560.
  2-Methoxy-6-all-trans-polyprenyl-1,4-benzoquinol => 5-Methoxy-2-methyl-3-(all-trans-polyprenyl)benzene-1,4-diol. S-Adenosyl-L-methionine + 2-Methoxy-6-all-trans-polyprenyl-1,4-benzoquinol <=> S-Adenosyl-L-homocysteine + 5-Methoxy-2-methyl-3-(all-trans-polyprenyl)benzene-1,4-diol (R09737, EC 2.1.1.201). Catalysed by demethylmenaquinone methyltransferase / 2-methoxy-6-polyprenyl-1,4-benzoquinol methylase: JI721_16255.
  L-Formylkynurenine => L-Kynurenine. L-Formylkynurenine + H2O <=> Formate + L-Kynurenine (R01959, EC 3.5.1.9). Catalysed by arylformamidase: JI721_14845.
  D-Fructose 6-phosphate => D-Mannose 6-phosphate. D-Mannose 6-phosphate <=> D-Fructose 6-phosphate (R00772, EC 5.3.1.8). Catalysed by mannose-6-phosphate isomerase: JI721_02445.
  D-Mannose 1-phosphate => GDP-mannose. GTP + D-Mannose 1-phosphate <=> Diphosphate + GDP-mannose (R00885, EC 2.7.7.13). Catalysed by mannose-1-phosphate guanylyltransferase: JI721_02470.
  7,8-Dihydroneopterin => 6-(Hydroxymethyl)-7,8-dihydropterin. 7,8-Dihydroneopterin <=> Glycolaldehyde + 6-(Hydroxymethyl)-7,8-dihydropterin (R03504, EC 4.1.2.25). Catalysed by 7,8-dihydroneopterin aldolase/epimerase/oxygenase: folB (JI721_10165).
  6-(Hydroxymethyl)-7,8-dihydropterin => Dihydropteroate. 6-(Hydroxymethyl)-7,8-dihydropterin + 4-Aminobenzoate <=> Dihydropteroate + H2O (R03066, EC 2.5.1.15). Catalysed by dihydropteroate synthase: folP (JI721_07545).
  6-Hydroxymethyl-7,8-dihydropterin diphosphate => Dihydropteroate. 6-Hydroxymethyl-7,8-dihydropterin diphosphate + 4-Aminobenzoate <=> Diphosphate + Dihydropteroate (R03067, EC 2.5.1.15). Catalysed by dihydropteroate synthase: folP.
  Dihydropteroate => Dihydrofolate. ATP + Dihydropteroate + L-Glutamate <=> ADP + Orthophosphate + Dihydrofolate (R02237, EC 6.3.2.12, 6.3.2.17). Catalysed by dihydrofolate synthase / folylpolyglutamate synthase: JI721_11805, JI721_15285.
  D-Glucose 1-phosphate => UDP-glucose. UTP + D-Glucose 1-phosphate <=> Diphosphate + UDP-glucose (R00289, EC 2.7.7.9). Catalysed by UTP--glucose-1-phosphate uridylyltransferase: galU (JI721_13240).
  2-Oxo-3-hydroxy-4-phosphobutanoate <=> O-Phospho-4-hydroxy-L-threonine. O-Phospho-4-hydroxy-L-threonine + 2-Oxoglutarate <=> 2-Oxo-3-hydroxy-4-phosphobutanoate + L-Glutamate (R05085, EC 2.6.1.52). Catalysed by phosphoserine aminotransferase: serC (JI721_01665).
  Phosphoenolpyruvate => (2R)-O-Phospho-3-sulfolactate. (2R)-O-Phospho-3-sulfolactate <=> Sulfite + Phosphoenolpyruvate (R07476, EC 4.4.1.19). Catalysed by phosphosulfolactate synthase: JI721_04590, JI721_11815.
  3-Aminopropanal => beta-Alanine. 3-Aminopropanal + NAD+ + H2O <=> beta-Alanine + NADH + H+ (R00904, EC 1.2.1.3). Catalysed by aldehyde dehydrogenase (NAD+): JI721_09560.
  D-Ribose 5-phosphate + D-Glyceraldehyde 3-phosphate + L-Glutamine => Pyridoxal phosphate. D-Ribose 5-phosphate + D-Glyceraldehyde 3-phosphate + L-Glutamine <=> Pyridoxal phosphate + L-Glutamate + 3 H2O + Orthophosphate (R10089, EC 4.3.3.6). Catalysed by pyridoxal 5'-phosphate synthase pdxS subunit: pdxS (JI721_06330); pyridoxal 5'-phosphate synthase pdxT subunit: pdxT (JI721_06335).
  Phylloquinone => Phylloquinol. Phylloquinone + NADH + H+ <=> Phylloquinol + NAD+ (R03816, EC 1.6.5.2). Catalysed by NAD(P)H dehydrogenase (quinone): wrbA (JI721_11640); NAD(P)H dehydrogenase (quinone): JI721_09880.
  Heme => Heme O. Heme + H2O + trans,trans-Farnesyl diphosphate <=> Heme O + Diphosphate (R07411, EC 2.5.1.141). Catalysed by heme o synthase: JI721_08075, JI721_10630, JI721_14320.
  Heme O => Heme A. Heme O + H2O + 2 Acceptor <=> Heme A + 2 Reduced acceptor (R07412, EC 1.17.99.9). Catalysed by heme a synthase: JI721_08070.
  GTP => 7,8-Dihydroneopterin 3'-triphosphate. GTP + H2O <=> 7,8-Dihydroneopterin 3'-triphosphate + Formate (R00424, EC 3.5.4.16). Catalysed by GTP cyclohydrolase IA: folE (JI721_10105).
  7,8-Dihydroneopterin 3'-triphosphate => 6-Pyruvoyltetrahydropterin. 7,8-Dihydroneopterin 3'-triphosphate <=> 6-Pyruvoyltetrahydropterin + Triphosphate (R04286, EC 4.2.3.12). Catalysed by 6-pyruvoyltetrahydropterin/6-carboxytetrahydropterin synthase: queD (JI721_14145).
  4-Methyl-5-(2-phosphooxyethyl)thiazole + 4-Amino-5-hydroxymethyl-2-methylpyrimidine diphosphate => Thiamin monophosphate. 4-Amino-5-hydroxymethyl-2-methylpyrimidine diphosphate + 4-Methyl-5-(2-phosphooxyethyl)thiazole <=> Diphosphate + Thiamin monophosphate (R03223, EC 2.5.1.3). Catalysed by thiamine-phosphate pyrophosphorylase: JI721_09690, thiE.
  Menaquinone => Menaquinol. Menaquinone + H+ + NADH <=> Menaquinol + NAD+ (R02964, EC 1.6.5.2). Catalysed by NAD(P)H dehydrogenase (quinone): wrbA; NAD(P)H dehydrogenase (quinone): JI721_09880.
  NAD+ => NADP+. ATP + NAD+ <=> ADP + NADP+ (R00104, EC 2.7.1.23). Catalysed by NAD+ kinase: JI721_15640.
  Tetrahydrofolate <=> THF-L-glutamate. ATP + Tetrahydrofolate + L-Glutamate <=> ADP + Orthophosphate + THF-L-glutamate (R00942, EC 6.3.2.17). Catalysed by dihydrofolate synthase / folylpolyglutamate synthase: JI721_11805, JI721_15285.
  Thiamine => 5-(2-Hydroxyethyl)-4-methylthiazole + 4-Amino-5-hydroxymethyl-2-methylpyrimidine. Thiamine + H2O <=> 4-Amino-5-hydroxymethyl-2-methylpyrimidine + 5-(2-Hydroxyethyl)-4-methylthiazole + H+ (R02133, EC 3.5.99.2). Catalysed by thiaminase (transcriptional activator TenA): tenA (JI721_11195).
  4-Amino-5-hydroxymethyl-2-methylpyrimidine => 4-Amino-2-methyl-5-(phosphooxymethyl)pyrimidine. ATP + 4-Amino-5-hydroxymethyl-2-methylpyrimidine <=> ADP + 4-Amino-2-methyl-5-(phosphooxymethyl)pyrimidine (R03471, EC 2.7.1.49). Catalysed by hydroxymethylpyrimidine/phosphomethylpyrimidine kinase: thiD.
  5-(2-Hydroxyethyl)-4-methylthiazole => 4-Methyl-5-(2-phosphooxyethyl)thiazole. ATP + 5-(2-Hydroxyethyl)-4-methylthiazole <=> ADP + 4-Methyl-5-(2-phosphooxyethyl)thiazole (R04448, EC 2.7.1.50). Catalysed by hydroxyethylthiazole kinase: thiM (JI721_11185).
  Enzyme N6-(dihydrolipoyl)lysine <=> Enzyme N6-(lipoyl)lysine. Enzyme N6-(dihydrolipoyl)lysine + NAD+ <=> Enzyme N6-(lipoyl)lysine + NADH + H+ (R07618, EC 1.8.1.4). Catalysed by dihydrolipoyl dehydrogenase: lpdA (JI721_08755), lpdA (JI721_15845).
  L-Methionine => S-Adenosyl-L-methionine. Orthophosphate + Diphosphate + S-Adenosyl-L-methionine <=> ATP + L-Methionine + H2O (R00177, EC 2.5.1.6). Catalysed by S-adenosylmethionine synthetase: JI721_08385.
  Nicotinate => Nicotinate D-ribonucleotide. Nicotinate D-ribonucleotide + Diphosphate + ADP + Orthophosphate <=> Nicotinate + 5-Phospho-alpha-D-ribose 1-diphosphate + ATP + H2O + H+ (R01724, EC 6.3.4.21). Catalysed by nicotinate phosphoribosyltransferase: JI721_02720.
  Cob(I)alamin => Cobamide coenzyme. ATP + Cob(I)alamin <=> Triphosphate + Cobamide coenzyme (R01492, EC 2.5.1.17). Catalysed by cob(I)alamin adenosyltransferase: JI721_10800, JI721_14800.
  L-Cysteine => [Enzyme]-S-sulfanylcysteine. [Enzyme]-cysteine + L-Cysteine <=> [Enzyme]-S-sulfanylcysteine + L-Alanine (R07460, EC 2.8.1.7). Catalysed by cysteine desulfurase: JI721_01185, JI721_13620.
  Reduced FMN => Dimethylbenzimidazole. Reduced FMN + Oxygen <=> Dimethylbenzimidazole + D-Erythrose 4-phosphate + H2O (R09083, EC 1.13.11.79). Catalysed by 5,6-dimethylbenzimidazole synthase: bluB (JI721_10795).
  Octanoic acid => [Lipoyl-carrier protein E2]-N6-octanoyl-L-lysine. ATP + Octanoic acid + Lipoyl-carrier protein E2 <=> [Lipoyl-carrier protein E2]-N6-octanoyl-L-lysine + AMP + Diphosphate (R12429, EC 6.3.1.20). Catalysed by lipoate---protein ligase: JI721_03835.
  THF-polyglutamate <=> THF-polyglutamate. ATP + THF-polyglutamate(n) + L-Glutamate <=> ADP + Orthophosphate + THF-polyglutamate(n+1) (R04241, EC 6.3.2.17). Catalysed by dihydrofolate synthase / folylpolyglutamate synthase: JI721_11805, JI721_15285.

Other genes on the map
  folK (JI721_07550): 2-amino-4-hydroxy-6-hydroxymethyldihydropteridine diphosphokinase [K00950; EC 2.7.6.3]

Modules complete in this genome
  Riboflavin biosynthesis, plants and bacteria, GTP => riboflavin/FMN/FAD (M00125)
  Adenine ribonucleotide biosynthesis, IMP => ADP,ATP (M00049)
  Pyrimidine ribonucleotide biosynthesis, UMP => UDP/UTP,CDP/CTP (M00052)
  Menaquinone biosynthesis, chorismate (+ polyprenyl-PP) => menaquinol (M00116)
  Coenzyme A biosynthesis, pantothenate => CoA (M00120)
  Lipoic acid biosynthesis, plants and bacteria, octanoyl-ACP => dihydrolipoyl-E2/H (M00881)
  Heme biosynthesis, bacteria, glutamyl-tRNA => coproporphyrin III => heme (M00926)
  Pyridoxal phosphate biosynthesis, R5P + glyceraldehyde-3P + glutamine => pyridoxal-P (M00916)
